Cardiolipin Biosynthesis CL(15:0/i-15:0/i-16:0/i-20:0) (SMP0636040)

Organism: Rattus norvegicus
Category: Metabolite Pathway / Metabolic
Propagated by homology from SMP0205144

Summary
Cardiolipin (CL) is an important component of the inner mitochondrial membrane where it constitutes about 20% of the total lipid composition. It is essential for the optimal function of numerous enzymes that are involved in mitochondrial energy metabolism (Wikipedia). Cardiolipin biosynthesis occurs mainly in the mitochondria, but there also exists an alternative synthesis route for CDP-diacylglycerol that takes place in the endoplasmic reticulum. This second route may supplement this pathway. All membrane-localized enzymes are coloured dark green in the image. First, dihydroxyacetone phosphate (or glycerone phosphate) from glycolysis is used by the cytosolic enzyme glycerol-3-phosphate dehydrogenase [NAD(+)] to synthesize sn-glycerol 3-phosphate. Second, the mitochondrial outer membrane enzyme glycerol-3-phosphate acyltransferase esterifies an acyl-group to the sn-1 position of sn-glycerol 3-phosphate to form 1-acyl-sn-glycerol 3-phosphate (lysophosphatidic acid or LPA). Third, the enzyme 1-acyl-sn-glycerol-3-phosphate acyltransferase converts LPA into phosphatidic acid (PA or 1,2-diacyl-sn-glycerol 3-phosphate) by esterifying an acyl-group to the sn-2 position of the glycerol backbone. PA is then transferred to the inner mitochondrial membrane to continue cardiolipin synthesis. Fourth, magnesium-dependent phosphatidate cytidylyltransferase catalyzes the conversion of PA into CDP-diacylglycerol. Fifth, CDP-diacylglycerol--glycerol-3-phosphate 3-phosphatidyltransferase synthesizes phosphatidylglycerophosphate (PGP). Sixth, phosphatidylglycerophosphatase and protein-tyrosine phosphatase dephosphorylates PGP to form phosphatidylglycerol (PG). Last, cardiolipin synthase catalyzes the synthesis of cardiolipin by transferring a phosphatidyl group from a second CDP-diacylglycerol to PG. It requires a divalent metal cation cofactor.

References
PMID 15057822